One subsystem of 1472761.0 (lanl/friendlyNets), a genome-scale metabolic model of Enorma massiliensis: 4 reactions and 5 genes.
The model file names no subsystems; reactions are grouped by the subsystem or pathway that their identifiers have in BiGG, VMH, KEGG or MetaCyc, so a group may be only a fragment of its pathway.

- Methanol + NAD -> NADH + Formaldehyde + H+ in the cytosol. methanol:NAD+ oxidoreductase (EC 1.1.1.244), no gene assigned.
- D-fructose-6-phosphate + ATP -> D-fructose-1,6-bisphosphate + ADP + H+ in the cytosol. ATP:D-fructose-6-phosphate 1-phosphotransferase (EC 2.7.1.11), encoded by WP_019127620.1.
- H2O + D-fructose-1,6-bisphosphate -> Phosphate + D-fructose-6-phosphate in the cytosol. D-Fructose-1,6-bisphosphate 1-phosphohydrolase (EC 3.1.3.11), encoded by WP_087185971.1.
- D-fructose-1,6-bisphosphate <-> Glycerone-phosphate + Glyceraldehyde3-phosphate in the cytosol. D-fructose-1,6-bisphosphate D-glyceraldehyde-3-phosphate-lyase (glycerone-phosphate-forming) (EC 4.1.2.13), encoded by WP_087186693.1 or WP_087186715.1 or WP_087186888.1.

Genes: WP_019127620.1, WP_087185971.1, WP_087186693.1, WP_087186715.1, WP_087186888.1

Subsystem: Methane metabolism